One subsystem of Gut microbiome atlas model msp_1158, a genome-scale metabolic model of Porphyromonas somerae (metagenomic species pangenome msp_1158): 9 reactions.
The model file names no subsystems; reactions are grouped by the subsystem or pathway that their identifiers have in BiGG, VMH, KEGG or MetaCyc, so a group may be only a fragment of its pathway.

1. L-Serine hydro-lyase (adding indoleglycerol-phosphate), EC 4.2.1.20
   L-Serine + indol -> H2O + L-Tryptophan  (cytosol)

2. Phosphoenolpyruvate:D-erythrose-4-phosphate, EC 2.5.1.54, 4.1.2.15
   H2O + Phosphoenolpyruvate + D-Erythrose4-phosphate -> Phosphate + H+ + DAHP  (cytosol)

3. 2-Dehydro-3-deoxy-D-arabino-heptonate 7-phosphate phosphate-lyase, EC 4.2.3.4, 4.6.1.3
   DAHP -> Phosphate + H+ + 5-Dehydroquinate  (cytosol)

4. 3-Dehydroquinate hydro-lyase, EC 4.2.1.10
   5-Dehydroquinate -> H2O + 3-Dehydroshikimate  (cytosol)

5. (1S,2R)-1-C-(indol-3-yl)glycerol 3-phosphate, EC 4.1.2.8, 4.2.1.20
   Glyceraldehyde3-phosphate + indol -> Indoleglycerol phosphate  (cytosol)

6. ATP:shikimate 3-phosphotransferase, EC 2.7.1.71
   ATP + Shikimate -> ADP + 3-phosphoshikimate  (cytosol)

7. Phosphoenolpyruvate:3-phosphoshikimate, EC 2.5.1.19
   Phosphoenolpyruvate + 3-phosphoshikimate <-> Phosphate + H+ + 5-O--1-Carboxyvinyl-3-phosphoshikimate  (cytosol)

8. 5-O-(1-Carboxyvinyl)-3-phosphoshikimate phosphate-lyase, EC 4.2.3.5
   5-O--1-Carboxyvinyl-3-phosphoshikimate -> Phosphate + H+ + Chorismate  (cytosol)

9. Chorismate pyruvatemutase, EC 5.4.99.5
   Chorismate -> Prephenate  (cytosol)

Subsystem: Phenylalanine, tyrosine and tryptophan biosynthesis